Path2Models BMID000000142610: Porphyrin and chlorophyll metabolism
Organism: Salmonella enterica subsp. enterica serovar Typhimurium str. U288
52 reactions and 61 genes.
The model assigns no subsystems; reactions are grouped by the KEGG pathway of their KEGG reaction, so a group may be only a fragment of its pathway. Arrows are two-way because the pipeline did not curate directions.

1. protoheme IX farnesyltransferase, EC 2.5.1.-
   H2O + heme b + Farnesyl diphosphate <-> diphosphate(3-) + ferroheme o  (intracellular)
   Genes: STU288_12185 or MetaCyc_GH9O_3135_MONOMER

2. L-glutamate:tRNA(Glu) ligase (AMP-forming), EC 6.1.1.17, 6.1.1.24
   ATP + L-glutamate + tRNA(Glu) <-> diphosphate(3-) + AMP + L-glutamyl-tRNA(Glu)  (intracellular)
   Genes: STU288_08455 or MetaCyc_GH9O_541_MONOMER

3. L-glutamate-semialdehyde: NADP+ oxidoreductase(L-glutamyl-tRNA(Glu)-forming), EC 1.2.1.70
   H(+) + NADPH + L-glutamyl-tRNA(Glu) <-> (S)-4-amino-5-oxopentanoic acid zwitterion + NADP(+) + tRNA(Glu)  (intracellular)
   Genes: STU288_05250 or MetaCyc_GH9O_1450_MONOMER

4. (S)-4-Amino-5-oxopentanoate 4,5-aminomutase, EC 5.4.3.8
   5-aminolevulinate <-> (S)-4-amino-5-oxopentanoic acid zwitterion  (intracellular)
   Genes: STU288_01020 or MetaCyc_GH9O_258_MONOMER

5. R05812, EC 1.3.1.54
   H(+) + cobalt-precorrin-6A + NADPH <-> NADP(+) + cobalt-dihydro-precorrin 6  (intracellular)
   Genes: STU288_06520

6. R07774, EC 2.1.1.-
   CO(2) + S-adenosyl-L-homocysteine + cobalt-precorrin-7 <-> S-adenosyl-L-methionine + cobalt-dihydro-precorrin 6  (intracellular)
   Genes: STU288_06545

7. coproporphyrinogen-III:S-adenosyl-L-methionine oxidoreductase(decarboxylating), EC 1.3.99.22
   2 CO(2) + 2 5'-deoxyadenosine + protoporphyrinogen(2-) + 2 L-methionine zwitterion <-> 2 S-adenosyl-L-methionine + coproporphyrinogen III(4-)  (intracellular)
   Genes: STU288_15710 or STU288_20155 or STU288_20190 or STU288_08625 or MetaCyc_GH9O_501_MONOMER or MetaCyc_GH9O_3859_MONOMER or MetaCyc_GH9O_4956_MONOMER

8. S-adenosyl-L-methionine:uroporphyrin-III C-methyltransferase, EC 2.1.1.107
   H(+) + 2 S-adenosyl-L-homocysteine + dihydrosirohydrochlorin <-> 2 S-adenosyl-L-methionine + uroporphyrinogen III(8-)  (intracellular)
   Genes: STU288_17585 or STU288_19845

9. S-adenosyl-L-methionine:cobalt-factor-II C20-methyltransferase, EC 2.1.1.151
   H(+) + S-adenosyl-L-homocysteine + cobalt-factor III <-> S-adenosyl-L-methionine + cobalt-sirohydrochlorin  (intracellular)
   Genes: STU288_06510

10. R05809, EC 2.1.1.131
   S-adenosyl-L-homocysteine + cobalt-precorrin 4 <-> S-adenosyl-L-methionine + cobalt-precorrin 3  (intracellular)
   Genes: STU288_06525

11. cobalt-precorrin-4 methyltransferase, EC 2.1.1.133
   H(+) + S-adenosyl-L-homocysteine + cobalt-precorrin 5 <-> S-adenosyl-L-methionine + cobalt-precorrin 4  (intracellular)
   Genes: STU288_06535

12. S-adenosyl-L-methionine:precorrin-7 C15-methyltransferase (C-12-decarboxylating), EC 2.1.1.196
   H(+) + S-adenosyl-L-homocysteine + cobalt-precorrin-8X <-> S-adenosyl-L-methionine + cobalt-precorrin-7  (intracellular)
   Genes: STU288_06540

13. S-adenosyl-L-methionine:precorrin-4 C20-methyltransferase, EC 2.1.1.130
   H(+) + precorrin-3A(7-) + S-adenosyl-L-homocysteine <-> S-adenosyl-L-methionine + dihydrosirohydrochlorin  (intracellular)
   Genes: STU288_06510

14. S-adenosyl-L-methionine:precorrin-3B C17-methyltransferase, EC 2.1.1.131
   2 H(+) + precorrin-4(8-) + S-adenosyl-L-homocysteine <-> precorrin-3B(7-) + S-adenosyl-L-methionine  (intracellular)
   Genes: STU288_06525

15. S-adenosyl-L-methionine:precorrin-4 C11 methyltransferase, EC 2.1.1.133
   H(+) + precorrin-5(8-) + S-adenosyl-L-homocysteine <-> precorrin-4(8-) + S-adenosyl-L-methionine  (intracellular)
   Genes: STU288_06535 or MetaCyc_GH9O_1074_MONOMER

16. S-adenosyl-L-methionine:cobalt-precorrin-5B (C1)-methyltransferase, EC 2.1.1.195
   2 H(+) + S-adenosyl-L-homocysteine + cobalt-precorrin-6A <-> S-adenosyl-L-methionine + Cobalt-precorrin 5B  (intracellular)
   Genes: STU288_06550

17. cobalt-precorrin 5A acylhydrolase, EC 3.7.1.12
   H(+) + acetaldehyde + Cobalt-precorrin 5B <-> 2 H(+) + H2O + cobalt-precorrin 5  (intracellular)
   Genes: STU288_06530

18. S-Adenosyl-L-methionine:uroporphyrin-III C-methyltransferase, EC 1.3.1.76, 2.1.1.107
   H(+) + NADH(2-) + sirohydrochlorin <-> NAD(+) + dihydrosirohydrochlorin  (intracellular)
   Genes: STU288_17585

19. NADH:cob(III)alamine oxidoreductase, EC 1.16.1.3
   H(+) + 2 H2O + NAD(+) + 2 cob(II)alamin <-> 2 H(+) + NADH(2-) + 2 hydroxocobalamin  (intracellular)
   Genes: STU288_20060

20. sirohydrochlorin cobalt-lyase, EC 4.99.1.3
   H(+) + cobalt-sirohydrochlorin <-> Co(2+) + sirohydrochlorin  (intracellular)
   Genes: STU288_06515

21. hydrogenobyrinic-acid-a,c-diamide:cobalt cobalt-ligase (ADP-forming), EC 6.6.1.2
   H2O + ATP + Co(2+) + hydrogenobyrinate a,c-diamide <-> 3 H(+) + ADP + phosphate + cob(II)yrinic acid a,c diamide(4-)  (intracellular)

22. cobyrinate:L-glutamine amido-ligase (ADP-forming), EC 6.3.5.11
   2 H(+) + 2 ADP + 2 L-glutamate + 2 phosphate + cob(II)yrinic acid a,c diamide(4-) <-> cob(II)yrinate(6-) + 2 H2O + 2 ATP + 2 L-glutamine zwitterion  (intracellular)
   Genes: STU288_06565

23. R05814, EC 5.4.1.2
   cob(II)yrinate(6-) <-> cobalt-precorrin-8X  (intracellular)
   Genes: STU288_06555

24. R05224, EC 6.3.5.9
   2 H2O + 2 ATP + 2 L-glutamine zwitterion + hydrogenobyrinate <-> 2 H(+) + 2 ADP + 2 L-glutamate + 2 phosphate + hydrogenobyrinate a,c-diamide  (intracellular)
   Genes: STU288_06565 or MetaCyc_GH9O_1068_MONOMER

25. R05225, EC 6.3.5.10
   4 H(+) + 4 ADP + adenosylcobyrate + 4 L-glutamate + 4 phosphate <-> adenosylcob(III)yrinate a,c-diamide + 4 H2O + 4 ATP + 4 L-glutamine zwitterion  (intracellular)
   Genes: STU288_06485 or MetaCyc_GH9O_1084_MONOMER

26. ATP:cob(I)yrinic acid-a,c-diamide Cobeta-adenosyltransferase, EC 2.5.1.17
   H(+) + ATP + Cob(I)yrinate a,c diamide <-> adenosylcob(III)yrinate a,c-diamide + triphosphate(4-)  (intracellular)
   Genes: STU288_04975

27. ATP:cobinamide Cobeta-adenosyltransferase, EC 2.5.1.17
   H(+) + cob(I)inamide + ATP <-> triphosphate(4-) + adenosylcobinamide  (intracellular)
   Genes: STU288_04975 or MetaCyc_GH9O_1523_MONOMER

28. R05221, EC 2.7.1.156
   H(+) + ADP + adenosylcobinamide phosphate(1-) <-> ATP + adenosylcobinamide  (intracellular)
   Genes: STU288_06480 or MetaCyc_GH9O_1085_MONOMER

29. R06558, EC 2.7.1.156
   H(+) + GTP + adenosylcobinamide <-> H(+) + GDP(2-) + adenosylcobinamide phosphate(1-)  (intracellular)
   Genes: STU288_06480

30. R05222, EC 2.7.7.62
   H(+) + GTP + adenosylcobinamide phosphate(1-) <-> diphosphate(3-) + adenosylcobinamide-GDP  (intracellular)
   Genes: STU288_06480 or MetaCyc_GH9O_1085_MONOMER

31. R05223, EC 2.7.8.26
   H(+) + GMP(3-) + adenosylcobalamin <-> adenosylcobinamide-GDP + alpha-ribazole  (intracellular)
   Genes: STU288_06475 or MetaCyc_GH9O_1086_MONOMER

32. R04594, EC 3.1.3.73
   alpha-ribazole + phosphate <-> alpha-ribazole 5'-phosphate(2-) + H2O  (intracellular)
   Genes: MetaCyc_GH9O_2900_MONOMER

33. Nicotinate-nucleotide:dimethylbenzimidazole phospho-D-ribosyltransferase, EC 2.4.2.21
   H(+) + alpha-ribazole 5'-phosphate(2-) + nicotinate <-> 5,6-dimethylbenzimidazole + nicotinate beta-D-ribonucleotide  (intracellular)
   Genes: STU288_06470 or MetaCyc_GH9O_1087_MONOMER

34. adenosylcobyric acid:(R)-1-aminopropan-2-yl phosphate ligase, EC 6.3.1.10
   H(+) + ADP + adenosylcobinamide phosphate(1-) + phosphate <-> (R)-1-ammoniopropan-2-yl phosphate(1-) + ATP + adenosylcobyrate  (intracellular)
   Genes: STU288_06560 or MetaCyc_GH9O_1069_MONOMER

35. adenosylcobyric acid:(R)-1-aminopropan-2-ol ligase (ADP-forming), EC 6.3.1.10
   H(+) + adenosylcobinamide + ADP + phosphate <-> (2R)-2-hydroxypropylammonium + ATP + adenosylcobyrate  (intracellular)
   Genes: STU288_06560

36. adenosylcobinamide amidohydrolase, EC 3.5.1.90
   H2O + adenosylcobinamide <-> (2R)-2-hydroxypropylammonium + adenosylcobyrate  (intracellular)
   Genes: STU288_06560

37. L-threonine-O-3-phosphate carboxy-lyase, EC 4.1.1.81
   H(+) + O-phosphonato-L-threonine(2-) <-> CO(2) + (R)-1-ammoniopropan-2-yl phosphate(1-)  (intracellular)
   Genes: STU288_11150 or MetaCyc_GH9O_2899_MONOMER

38. Coproporphyrinogen:oxygen oxidoreductase(decarboxylating), EC 1.3.3.3
   2 H(+) + dioxygen + coproporphyrinogen III(4-) <-> 2 CO(2) + 2 H2O + protoporphyrinogen(2-)  (intracellular)
   Genes: STU288_08625 or STU288_15710 or STU288_20155 or STU288_20190 or MetaCyc_GH9O_501_MONOMER or MetaCyc_GH9O_3859_MONOMER or MetaCyc_GH9O_4956_MONOMER

39. Uroporphyrinogen-III carboxy-lyase, EC 4.1.1.37
   4 H(+) + uroporphyrinogen III(8-) <-> 4 CO(2) + coproporphyrinogen III(4-)  (intracellular)
   Genes: STU288_20940 or MetaCyc_GH9O_5146_MONOMER

40. Uroporphyrinogen I carboxy-lyase, EC 4.1.1.37
   4 H(+) + uroporphyrinogen I <-> 4 CO(2) + coproporphyrinogen I  (intracellular)
   Genes: STU288_20940 or MetaCyc_GH9O_5146_MONOMER

41. protoporphyrinogen IX:menaquinone oxidoreductase, EC 1.3.5.3
   Protoporphyrin + 3 Menaquinol <-> protoporphyrinogen(2-) + 3 Menaquinone  (intracellular)
   Genes: STU288_20100

42. protoporphyrinogen-IX:oxygen oxidoreductase, EC 1.3.3.4
   3 hydrogen peroxide + Protoporphyrin <-> protoporphyrinogen(2-) + 3 dioxygen  (intracellular)
   Genes: STU288_20100 or MetaCyc_GH9O_4933_MONOMER

43. Fe(II):oxygen oxidoreductase, EC 1.16.3.1
   4 H(+) + 4 Fe(2+) + dioxygen <-> 4 Fe(3+) + 2 H2O  (intracellular)
   Genes: STU288_06080

44. ATP:cob(I)alamin Co-beta-adenosyltransferase, EC 2.5.1.17
   H(+) + ATP + cob(I)alamin <-> triphosphate(4-) + adenosylcobalamin  (intracellular)
   Genes: STU288_08705 or MetaCyc_GH9O_1523_MONOMER

45. S-Adenosyl-L-methionine:uroporphyrin-III C-methyltransferase, EC 4.99.1.4
   H(+) + 2 H(+) + siroheme <-> Fe(2+) + sirohydrochlorin  (intracellular)
   Genes: STU288_17585 or MetaCyc_GH9O_4317_MONOMER

46. protoheme ferro-lyase (protoporphyrin-forming), EC 4.99.1.1
   2 H(+) + heme b <-> Fe(2+) + Protoporphyrin  (intracellular)
   Genes: STU288_11930 or MetaCyc_GH9O_3072_MONOMER

47. Hydroxymethylbilane hydro-lyase(cyclizing), EC 4.2.1.75
   H2O + uroporphyrinogen III(8-) <-> preuroporphyrinogen(8-)  (intracellular)
   Genes: STU288_19850

48. porphobilinogen:(4-[2-carboxyethyl]-3-[carboxymethyl]pyrrol-2-yl)methyltransferase (hydrolysing), EC 2.5.1.61, 4.2.1.24, 4.3.1.8
   H2O + 4 porphobilinogen(1-) <-> 4 NH4(+) + preuroporphyrinogen(8-)  (intracellular)
   Genes: STU288_19855

49. precorrin-6Y:NADP+ oxidoreductase, EC 1.3.1.54
   H(+) + H(+) + precorrin-6A + NADPH <-> NADP(+) + precorrin-6B  (intracellular)
   Genes: STU288_06520

50. 5-aminolevulinate hydro-lyase (adding 5-aminolevulinate and cyclizing; porphobilinogen-forming), EC 4.2.1.24
   H(+) + 2 H2O + porphobilinogen(1-) <-> 2 5-aminolevulinate  (intracellular)
   Genes: STU288_12530 or MetaCyc_GH9O_3217_MONOMER

51. Precorrin 8X 11,12-methylmutase, EC 5.4.1.2
   H(+) + precorrin-8X(7-) <-> hydrogenobyrinate  (intracellular)
   Genes: STU288_06555 or MetaCyc_GH9O_1070_MONOMER

52. ATP:L-threonine O-phosphotransferase, EC 2.7.1.177
   H(+) + O-phosphonato-L-threonine(2-) + ADP <-> L-threonine zwitterion + ATP  (intracellular)
   Genes: STU288_06680

Genes: STU288_15710, STU288_20155, STU288_20190, STU288_08625, MetaCyc_GH9O_501_MONOMER, MetaCyc_GH9O_3859_MONOMER, MetaCyc_GH9O_4956_MONOMER, STU288_20060, STU288_12185, MetaCyc_GH9O_3135_MONOMER, STU288_11930, MetaCyc_GH9O_3072_MONOMER, STU288_06080, STU288_20940, MetaCyc_GH9O_5146_MONOMER, STU288_19850, STU288_17585, STU288_19845, STU288_19855, STU288_12530, MetaCyc_GH9O_3217_MONOMER, STU288_01020, MetaCyc_GH9O_258_MONOMER, STU288_05250, MetaCyc_GH9O_1450_MONOMER, STU288_08455, MetaCyc_GH9O_541_MONOMER, MetaCyc_GH9O_4317_MONOMER, STU288_06515, STU288_06510, STU288_06525, STU288_06535, STU288_06520, STU288_06545, STU288_06540, MetaCyc_GH9O_1074_MONOMER, STU288_06555, MetaCyc_GH9O_1070_MONOMER, STU288_06565, MetaCyc_GH9O_1068_MONOMER, STU288_04975, STU288_06485, MetaCyc_GH9O_1084_MONOMER, MetaCyc_GH9O_1523_MONOMER, STU288_06480, MetaCyc_GH9O_1085_MONOMER, STU288_08705, STU288_11150, MetaCyc_GH9O_2899_MONOMER, STU288_06475, MetaCyc_GH9O_1086_MONOMER, STU288_06470, MetaCyc_GH9O_1087_MONOMER, STU288_06560, MetaCyc_GH9O_1069_MONOMER, STU288_06530, STU288_06550, STU288_20100, STU288_06680, MetaCyc_GH9O_4933_MONOMER, MetaCyc_GH9O_2900_MONOMER